EMBL GEMs Helicobacter canadensis MIT 98 5491: Glycerophospholipid metabolism
Organism: Helicobacter canadensis MIT 98 5491
69 reactions and 4 genes.
The model file names no subsystems; reactions are grouped by the subsystem or pathway that their identifiers have in BiGG, VMH, KEGG or MetaCyc, so a group may be only a fragment of its pathway.

1. 2-acyl-glycerophospho-ethanolamine acyltransferase (n-C14:0) (2AGPEAT140)
   2-Acyl-sn-glycero-3-phosphoethanolamine (n-C14:0) + ATP + Tetradecanoate (n-C14:0) -> AMP + Phosphatidylethanolamine (ditetradecanoyl, n-C14:0) + Diphosphate  (cytosol)

2. 2-acyl-glycerophospho-ethanolamine acyltransferase (n-C14:1) (2AGPEAT141)
   2-Acyl-sn-glycero-3-phosphoethanolamine (n-C14:1) + ATP + Tetradecenoate (n-C14:1) -> AMP + Phosphatidylethanolamine (ditetradec-7-enoyl, n-C14:1) + Diphosphate  (cytosol)

3. 2-acyl-glycerophospho-ethanolamine acyltransferase (n-C16:0) (2AGPEAT160), EC 2.3.1.40
   2-Acyl-sn-glycero-3-phosphoethanolamine (n-C16:0) + ATP + Hexadecanoate (n-C16:0) -> AMP + Phosphatidylethanolamine (dihexadecanoyl, n-C16:0) + Diphosphate  (cytosol)

4. 2-acyl-glycerophospho-ethanolamine acyltransferase (n-C16:1) (2AGPEAT161)
   2-Acyl-sn-glycero-3-phosphoethanolamine (n-C16:1) + ATP + Hexadecenoate (n-C16:1) -> AMP + Phosphatidylethanolamine (dihexadec-9enoyl, n-C16:1) + Diphosphate  (cytosol)

5. 2-acyl-glycerophospho-ethanolamine acyltransferase (n-C18:0) (2AGPEAT180), EC 2.3.1.40
   2-Acyl-sn-glycero-3-phosphoethanolamine (n-C18:0) + ATP + Octadecanoate (n-C18:0) -> AMP + Phosphatidylethanolamine (dioctadecanoyl, n-C18:0) + Diphosphate  (cytosol)

6. 2-acyl-glycerophospho-ethanolamine acyltransferase (n-C18:1) (2AGPEAT181)
   2-Acyl-sn-glycero-3-phosphoethanolamine (n-C18:1) + ATP + Octadecenoate (n-C18:1) -> AMP + Phosphatidylethanolamine (dioctadec-11-enoyl, n-C18:1) + Diphosphate  (cytosol)

7. 2-acyl-glycerophospho-glycerol acyltransferase (n-C14:0) (2AGPGAT140)
   2-Acyl-sn-glycero-3-phosphoglycerol (n-C14:0) + ATP + Tetradecanoate (n-C14:0) -> AMP + Phosphatidylglycerol (ditetradecanoyl, n-C14:0) + Diphosphate  (cytosol)

8. 2-acyl-glycerophospho-glycerol acyltransferase (n-C16:0) (2AGPGAT160)
   2-Acyl-sn-glycero-3-phosphoglycerol (n-C16:0) + ATP + Hexadecanoate (n-C16:0) -> AMP + Phosphatidylglycerol (dihexadecanoyl, n-C16:0) + Diphosphate  (cytosol)

9. 2-acyl-glycerophospho-glycerol acyltransferase (n-C16:1) (2AGPGAT161)
   2-Acyl-sn-glycero-3-phosphoglycerol (n-C16:1) + ATP + Hexadecenoate (n-C16:1) -> AMP + Phosphatidylglycerol (dihexadec-9-enoyl, n-C16:1) + Diphosphate  (cytosol)

10. 2-acyl-glycerophospho-glycerol acyltransferase (n-C18:0) (2AGPGAT180)
   2-Acyl-sn-glycero-3-phosphoglycerol (n-C18:0) + ATP + Octadecanoate (n-C18:0) -> AMP + Phosphatidylglycerol (dioctadecanoyl, n-C18:0) + Diphosphate  (cytosol)

11. 2-acyl-glycerophospho-glycerol acyltransferase (n-C18:1) (2AGPGAT181)
   2-Acyl-sn-glycero-3-phosphoglycerol (n-C18:1) + ATP + Octadecenoate (n-C18:1) -> AMP + Phosphatidylglycerol (dioctadec-11-enoyl, n-C18:1) + Diphosphate  (cytosol)

12. Acyl-(acyl carrier protein):phosphate acyltransferase (C12:0) (ACPPAT120)
   Dodecanoyl-ACP (n-C12:0ACP) + H+ + Phosphate -> Acyl carrier protein + Dodecanoly-phosphate (n-C12:0)  (cytosol)
   Genes: WP_034556413.1

13. Acyl-phosphate:glycerol-3-phosphate acyltransferase (C12:0) (APG3PAT120)
   Dodecanoly-phosphate (n-C12:0) + Glycerol 3-phosphate -> 1-dodecanoyl-sn-glycerol 3-phosphate + H+ + Phosphate  (cytosol)
   Genes: WP_006656653.1

14. 1-tetradecanoyl-sn-glycerol 3-phosphate O-acyltransferase (n-C12:0) (AGPAT120), EC 2.3.1.51
   1-dodecanoyl-sn-glycerol 3-phosphate + Dodecanoyl-ACP (n-C12:0ACP) -> Acyl carrier protein + 1,2-didodecanoyl-sn-glycerol 3-phosphate  (cytosol)

15. CDP-diacylglycerol synthetase (n-C12:0) (DASYN120), EC 2.7.7.41
   CTP + H+ + 1,2-didodecanoyl-sn-glycerol 3-phosphate -> CDP-1,2-didodecanoylglycerol + Diphosphate  (cytosol)

16. Phosphatidylserine syntase (n-C12:0) (PSSA120), EC 2.7.8.8
   CDP-1,2-didodecanoylglycerol + L-Serine -> CMP + H+ + Phosphatidylserine (didodecanoyl, n-C12:0)  (cytosol)

17. Phosphatidylserine decarboxylase (n-C12:0) (PSD120), EC 4.1.1.65
   H+ + Phosphatidylserine (didodecanoyl, n-C12:0) -> CO2 + Phosphatidylethanolamine (didodecanoyl, n-C12:0)  (cytosol)

18. Acyl-(acyl carrier protein):phosphate acyltransferase (C14:0) (ACPPAT140)
   H+ + Myristoyl-ACP (n-C14:0ACP) + Phosphate -> Acyl carrier protein + Tetradecanoyl-phosphate (n-C14:0)  (cytosol)
   Genes: WP_034556413.1

19. Acyl-phosphate:glycerol-3-phosphate acyltransferase (C14:0) (APG3PAT140)
   Glycerol 3-phosphate + Tetradecanoyl-phosphate (n-C14:0) -> 1-tetradecanoyl-sn-glycerol 3-phosphate + H+ + Phosphate  (cytosol)
   Genes: WP_006656653.1

20. 1-tetradecanoyl-sn-glycerol 3-phosphate O-acyltransferase (n-C14:0) (AGPAT140), EC 2.3.1.51
   1-tetradecanoyl-sn-glycerol 3-phosphate + Myristoyl-ACP (n-C14:0ACP) -> Acyl carrier protein + 1,2-ditetradecanoyl-sn-glycerol 3-phosphate  (cytosol)

21. Acyl-(acyl carrier protein):phosphate acyltransferase (C14:1) (ACPPAT141)
   H+ + Phosphate + Cis-tetradec-7-enoyl-[acyl-carrier protein] (n-C14:1) -> Acyl carrier protein + Tetradecanoyl-phosphate (n-C14:1)  (cytosol)
   Genes: WP_034556413.1

22. Acyl-phosphate:glycerol-3-phosphate acyltransferase (C14:1) (APG3PAT141)
   Glycerol 3-phosphate + Tetradecanoyl-phosphate (n-C14:1) -> 1-tetradec-7-enoyl-sn-glycerol 3-phosphate + H+ + Phosphate  (cytosol)
   Genes: WP_006656653.1

23. 1-tetradec-7-enoyl-sn-glycerol 3-phosphate O-acyltransferase (n-C14:1) (AGPAT141), EC 2.3.1.51
   1-tetradec-7-enoyl-sn-glycerol 3-phosphate + Cis-tetradec-7-enoyl-[acyl-carrier protein] (n-C14:1) -> Acyl carrier protein + 1,2-ditetradec-7-enoyl-sn-glycerol 3-phosphate  (cytosol)

24. CDP-diacylglycerol synthetase (n-C14:1) (DASYN141), EC 2.7.7.41
   CTP + H+ + 1,2-ditetradec-7-enoyl-sn-glycerol 3-phosphate -> CDP-1,2-ditetradec-7-enoylglycerol + Diphosphate  (cytosol)

25. Phosphatidylglycerol synthase (n-C14:1) (PGSA141)
   CDP-1,2-ditetradec-7-enoylglycerol + Glycerol 3-phosphate -> CMP + H+ + Phosphatidylglycerophosphate (ditetradec-7-enoyl, n-C14:1)  (cytosol)

26. Phosphatidylglycerol phosphate phosphatase (n-C14:1) (PGPP141)
   H2O + Phosphatidylglycerophosphate (ditetradec-7-enoyl, n-C14:1) -> Phosphatidylglycerol (ditetradec-7-enoyl, n-C14:1) + Phosphate  (cytosol)

27. Acyl-(acyl carrier protein):phosphate acyltransferase (C16:0) (ACPPAT160)
   H+ + Palmitoyl-ACP (n-C16:0ACP) + Phosphate -> Acyl carrier protein + Hexadecanoyl-phosphate (n-C16:0)  (cytosol)
   Genes: WP_034556413.1

28. Acyl-phosphate:glycerol-3-phosphate acyltransferase (C16:0) (APG3PAT160)
   Glycerol 3-phosphate + Hexadecanoyl-phosphate (n-C16:0) -> 1-hexadecanoyl-sn-glycerol 3-phosphate + H+ + Phosphate  (cytosol)
   Genes: WP_006656653.1

29. 1-hexadecanoyl-sn-glycerol 3-phosphate O-acyltransferase (n-C16:0) (AGPAT160), EC 2.3.1.51
   1-hexadecanoyl-sn-glycerol 3-phosphate + Palmitoyl-ACP (n-C16:0ACP) -> Acyl carrier protein + 1,2-dihexadecanoyl-sn-glycerol 3-phosphate  (cytosol)

30. Acyl-(acyl carrier protein):phosphate acyltransferase (C16:1) (ACPPAT161)
   H+ + Cis-hexadec-9-enoyl-[acyl-carrier protein] (n-C16:1) + Phosphate -> Acyl carrier protein + Hexadecanoyl-phosphate (n-C16:1)  (cytosol)
   Genes: WP_034556413.1

31. Acyl-phosphate:glycerol-3-phosphate acyltransferase (C16:1) (APG3PAT161)
   Glycerol 3-phosphate + Hexadecanoyl-phosphate (n-C16:1) -> 1-hexadec-9-enoyl-sn-glycerol 3-phosphate + H+ + Phosphate  (cytosol)
   Genes: WP_006656653.1

32. 1-hexadec-7-enoyl-sn-glycerol 3-phosphate O-acyltransferase (n-C16:1) (AGPAT161), EC 2.3.1.51
   1-hexadec-9-enoyl-sn-glycerol 3-phosphate + Cis-hexadec-9-enoyl-[acyl-carrier protein] (n-C16:1) -> Acyl carrier protein + 1,2-dihexadec-9-enoyl-sn-glycerol 3-phosphate  (cytosol)

33. Acyl-(acyl carrier protein):phosphate acyltransferase (C18:0) (ACPPAT180)
   H+ + Octadecanoyl-ACP (n-C18:0ACP) + Phosphate -> Acyl carrier protein + Octadecanoyl-phosphate (n-C18:0)  (cytosol)
   Genes: WP_034556413.1

34. Acyl-phosphate:glycerol-3-phosphate acyltransferase (C18:0) (APG3PAT180)
   Glycerol 3-phosphate + Octadecanoyl-phosphate (n-C18:0) -> 1-octadecanoyl-sn-glycerol 3-phosphate + H+ + Phosphate  (cytosol)
   Genes: WP_006656653.1

35. 1-octadecanoyl-sn-glycerol 3-phosphate O-acyltransferase (n-C18:0) (AGPAT180), EC 2.3.1.51
   1-octadecanoyl-sn-glycerol 3-phosphate + Octadecanoyl-ACP (n-C18:0ACP) -> Acyl carrier protein + 1,2-dioctadecanoyl-sn-glycerol 3-phosphate  (cytosol)

36. Acyl-(acyl carrier protein):phosphate acyltransferase (C18:1) (ACPPAT181)
   H+ + Cis-octadec-11-enoyl-[acyl-carrier protein] (n-C18:1) + Phosphate -> Acyl carrier protein + Octadecanoyl-phosphate (n-C18:1)  (cytosol)
   Genes: WP_034556413.1

37. Acyl-phosphate:glycerol-3-phosphate acyltransferase (C18:1) (APG3PAT181)
   Glycerol 3-phosphate + Octadecanoyl-phosphate (n-C18:1) -> 1-octadec-11-enoyl-sn-glycerol 3-phosphate + H+ + Phosphate  (cytosol)
   Genes: WP_006656653.1

38. 1-octadec-7-enoyl-sn-glycerol 3-phosphate O-acyltransferase (n-C18:1) (AGPAT181), EC 2.3.1.51
   1-octadec-11-enoyl-sn-glycerol 3-phosphate + Cis-octadec-11-enoyl-[acyl-carrier protein] (n-C18:1) -> Acyl carrier protein + 1,2-dioctadec-11-enoyl-sn-glycerol 3-phosphate  (cytosol)

39. Lysophospholipase L2 (2-acylglycerophosphotidate, n-C12:0) (LPLIPAL2A120), EC 3.1.1.5
   2-dodecanoyl-sn-glycerol 3-phosphate + H2O -> Dodecanoate (n-C12:0) + Glycerol 3-phosphate + 2 H+  (cytosol)

40. Glycerol-3-phosphate dehydrogenase (NAD) (G3PD1), EC 1.1.1.94
   Glycerol 3-phosphate + NAD+ <-> Dihydroxyacetone phosphate + H+ + NADH  (cytosol)
   Genes: WP_006656450.1

41. Phospholipase A1 (phosphatidate, n-C12:0) (periplasm) (PLIPA1A120pp), EC 3.1.1.32
   H2O + 1,2-didodecanoyl-sn-glycerol 3-phosphate -> 2-dodecanoyl-sn-glycerol 3-phosphate + Dodecanoate (n-C12:0)  (periplasm)
   Genes: WP_006656690.1

42. Phospholipase A1 (phosphatidylethanolamine, n-C14:0) (periplasm) (PLIPA1E140pp)
   H2O + Phosphatidylethanolamine (ditetradecanoyl, n-C14:0) -> 2-Acyl-sn-glycero-3-phosphoethanolamine (n-C14:0) + H+ + Tetradecanoate (n-C14:0)  (periplasm)
   Genes: WP_006656690.1

43. Phospholipase A1 (phosphatidylethanolamine, n-C14:1) (periplasm) (PLIPA1E141pp)
   H2O + Phosphatidylethanolamine (ditetradec-7-enoyl, n-C14:1) -> 2-Acyl-sn-glycero-3-phosphoethanolamine (n-C14:1) + H+ + Tetradecenoate (n-C14:1)  (periplasm)
   Genes: WP_006656690.1

44. Phospholipase A1 (phosphatidylethanolamine, n-C16:0) (periplasm) (PLIPA1E160pp), EC 3.1.1.32
   H2O + Phosphatidylethanolamine (dihexadecanoyl, n-C16:0) -> 2-Acyl-sn-glycero-3-phosphoethanolamine (n-C16:0) + H+ + Hexadecanoate (n-C16:0)  (periplasm)
   Genes: WP_006656690.1

45. Phospholipase A1 (phosphatidylethanolamine, n-C16:1) (periplasm) (PLIPA1E161pp)
   H2O + Phosphatidylethanolamine (dihexadec-9enoyl, n-C16:1) -> 2-Acyl-sn-glycero-3-phosphoethanolamine (n-C16:1) + H+ + Hexadecenoate (n-C16:1)  (periplasm)
   Genes: WP_006656690.1

46. Phospholipase A1 (phosphatidylethanolamine, n-C18:0) (periplasm) (PLIPA1E180pp), EC 3.1.1.32
   H2O + Phosphatidylethanolamine (dioctadecanoyl, n-C18:0) -> 2-Acyl-sn-glycero-3-phosphoethanolamine (n-C18:0) + H+ + Octadecanoate (n-C18:0)  (periplasm)
   Genes: WP_006656690.1

47. Phospholipase A1 (phosphatidylethanolamine, n-C18:1) (periplasm) (PLIPA1E181pp)
   H2O + Phosphatidylethanolamine (dioctadec-11-enoyl, n-C18:1) -> 2-Acyl-sn-glycero-3-phosphoethanolamine (n-C18:1) + H+ + Octadecenoate (n-C18:1)  (periplasm)
   Genes: WP_006656690.1

48. Phospholipase A1 (phosphatidylglycerol, n-C14:0) (periplasm) (PLIPA1G140pp)
   H2O + Phosphatidylglycerol (ditetradecanoyl, n-C14:0) -> 2-Acyl-sn-glycero-3-phosphoglycerol (n-C14:0) + H+ + Tetradecanoate (n-C14:0)  (periplasm)
   Genes: WP_006656690.1

49. Phospholipase A1 (phosphatidylglycerol, n-C16:0) (periplasm) (PLIPA1G160pp)
   H2O + Phosphatidylglycerol (dihexadecanoyl, n-C16:0) -> 2-Acyl-sn-glycero-3-phosphoglycerol (n-C16:0) + H+ + Hexadecanoate (n-C16:0)  (periplasm)
   Genes: WP_006656690.1

50. Phospholipase A1 (phosphatidylglycerol, n-C16:1) (periplasm) (PLIPA1G161pp)
   H2O + Phosphatidylglycerol (dihexadec-9-enoyl, n-C16:1) -> 2-Acyl-sn-glycero-3-phosphoglycerol (n-C16:1) + H+ + Hexadecenoate (n-C16:1)  (periplasm)
   Genes: WP_006656690.1

51. Phospholipase A1 (phosphatidylglycerol, n-C18:0) (periplasm) (PLIPA1G180pp)
   H2O + Phosphatidylglycerol (dioctadecanoyl, n-C18:0) -> 2-Acyl-sn-glycero-3-phosphoglycerol (n-C18:0) + H+ + Octadecanoate (n-C18:0)  (periplasm)
   Genes: WP_006656690.1

52. Phospholipase A1 (phosphatidylglycerol, n-C18:1) (periplasm) (PLIPA1G181pp)
   H2O + Phosphatidylglycerol (dioctadec-11-enoyl, n-C18:1) -> 2-Acyl-sn-glycero-3-phosphoglycerol (n-C18:1) + H+ + Octadecenoate (n-C18:1)  (periplasm)
   Genes: WP_006656690.1

53. Phospholipase A2 (phosphatidate, n-C14:0) (periplasm) (PLIPA2A140pp), EC 3.1.1.4
   H2O + 1,2-ditetradecanoyl-sn-glycerol 3-phosphate -> 1-tetradecanoyl-sn-glycerol 3-phosphate + H+ + Tetradecanoate (n-C14:0)  (periplasm)
   Genes: WP_006656690.1

54. Lysophospholipase L1 (2-acylglycerophosphotidate, n-C14:0) (periplasm) (LPLIPAL1A140pp), EC 3.1.1.5
   1-tetradecanoyl-sn-glycerol 3-phosphate + H2O -> Glycerol 3-phosphate + H+ + Tetradecanoate (n-C14:0)  (periplasm)

55. Phospholipase A2 (phosphatidate, n-C14:1) (periplasm) (PLIPA2A141pp), EC 3.1.1.4
   H2O + 1,2-ditetradec-7-enoyl-sn-glycerol 3-phosphate -> 1-tetradec-7-enoyl-sn-glycerol 3-phosphate + H+ + Tetradecenoate (n-C14:1)  (periplasm)
   Genes: WP_006656690.1

56. Lysophospholipase L1 (2-acylglycerophosphotidate, n-C14:1) (periplasm) (LPLIPAL1A141pp), EC 3.1.1.5
   1-tetradec-7-enoyl-sn-glycerol 3-phosphate + H2O -> Glycerol 3-phosphate + H+ + Tetradecenoate (n-C14:1)  (periplasm)

57. Phospholipase A2 (phosphatidate, n-C16:0) (periplasm) (PLIPA2A160pp), EC 3.1.1.4
   H2O + 1,2-dihexadecanoyl-sn-glycerol 3-phosphate -> 1-hexadecanoyl-sn-glycerol 3-phosphate + H+ + Hexadecanoate (n-C16:0)  (periplasm)
   Genes: WP_006656690.1

58. Lysophospholipase L1 (2-acylglycerophosphotidate, n-C16:0) (periplasm) (LPLIPAL1A160pp), EC 3.1.1.5
   1-hexadecanoyl-sn-glycerol 3-phosphate + H2O -> Glycerol 3-phosphate + H+ + Hexadecanoate (n-C16:0)  (periplasm)

59. Phospholipase A2 (phosphatidate, n-C16:1) (periplasm) (PLIPA2A161pp)
   H2O + 1,2-dihexadec-9-enoyl-sn-glycerol 3-phosphate -> 1-hexadec-9-enoyl-sn-glycerol 3-phosphate + H+ + Hexadecenoate (n-C16:1)  (periplasm)
   Genes: WP_006656690.1

60. Lysophospholipase L1 (2-acylglycerophosphotidate, n-C16:1) (periplasm) (LPLIPAL1A161pp)
   1-hexadec-9-enoyl-sn-glycerol 3-phosphate + H2O -> Glycerol 3-phosphate + H+ + Hexadecenoate (n-C16:1)  (periplasm)

61. Phospholipase A2 (phosphatidate, n-C18:0) (periplasm) (PLIPA2A180pp), EC 3.1.1.4
   H2O + 1,2-dioctadecanoyl-sn-glycerol 3-phosphate -> 1-octadecanoyl-sn-glycerol 3-phosphate + H+ + Octadecanoate (n-C18:0)  (periplasm)
   Genes: WP_006656690.1

62. Lysophospholipase L1 (2-acylglycerophosphotidate, n-C18:0) (periplasm) (LPLIPAL1A180pp), EC 3.1.1.5
   1-octadecanoyl-sn-glycerol 3-phosphate + H2O -> Glycerol 3-phosphate + H+ + Octadecanoate (n-C18:0)  (periplasm)

63. Phospholipase A2 (phosphatidate, n-C18:1) (periplasm) (PLIPA2A181pp)
   H2O + 1,2-dioctadec-11-enoyl-sn-glycerol 3-phosphate -> 1-octadec-11-enoyl-sn-glycerol 3-phosphate + H+ + Octadecenoate (n-C18:1)  (periplasm)
   Genes: WP_006656690.1

64. Lysophospholipase L1 (2-acylglycerophosphotidate, n-C18:1) (periplasm) (LPLIPAL1A181pp)
   1-octadec-11-enoyl-sn-glycerol 3-phosphate + H2O -> Glycerol 3-phosphate + H+ + Octadecenoate (n-C18:1)  (periplasm)

65. Phospholipase A2 (phosphatidylethanolamine, n-C12:0) (periplasm) (PLIPA2E120pp)
   H2O + Phosphatidylethanolamine (didodecanoyl, n-C12:0) -> 1-Acyl-sn-glycero-3-phosphoethanolamine (n-C12:0) + Dodecanoate (n-C12:0) + H+  (periplasm)
   Genes: WP_006656690.1

66. Lysophospholipase L1 (2-acylglycerophosphoethanolamine, n-C12:0) (periplasm) (LPLIPAL1E120pp)
   1-Acyl-sn-glycero-3-phosphoethanolamine (n-C12:0) + H2O -> Dodecanoate (n-C12:0) + Sn-Glycero-3-phosphoethanolamine + H+  (periplasm)

67. Phospholipase A2 (phosphatidylglycerol, n-C14:1) (periplasm) (PLIPA2G141pp)
   H2O + Phosphatidylglycerol (ditetradec-7-enoyl, n-C14:1) -> 1-Acyl-sn-glycero-3-phosphoglycerol (n-C14:1) + H+ + Tetradecenoate (n-C14:1)  (periplasm)
   Genes: WP_006656690.1

68. Lysophospholipase L1 (2-acylglycerophosphoglycerol, n-C14:1) (periplasm) (LPLIPAL1G141pp)
   1-Acyl-sn-glycero-3-phosphoglycerol (n-C14:1) + H2O -> Glycerophosphoglycerol + H+ + Tetradecenoate (n-C14:1)  (periplasm)

69. Glycerophosphodiester phosphodiesterase (Glycerophosphoglycerol) (GPDDA4pp), EC 3.1.4.46
   Glycerophosphoglycerol + H2O -> Glycerol + Glycerol 3-phosphate + H+  (periplasm)

Genes: WP_034556413.1, WP_006656653.1, WP_006656450.1, WP_006656690.1